2-Oxocarboxylic acid metabolism - Chlamydia trachomatis L2b/Ams3
KEGG pathway ctlm01210
Organism: Chlamydia trachomatis L2b/Ams3 (Prokaryotes > Bacteria > Chlamydiota > Chlamydia)
Derived from the reference map by orthology, which does not show that the pathway is active here.
Only part of this genome's gene assignments is listed here.
Class: Pathway map

2-Oxocarboxylic acids, also called 2-oxo acids and alpha-keto acids, are the most elementary set of metabolites that includes pyruvate (2-oxopropanoate), 2-oxobutanoate, oxaloacetate (2-oxosuccinate) and 2-oxoglutarate. This diagram illustrates the architecture of chain extension and modification reaction modules for 2-oxocarboxylic acids. The chain extension module RM001 is a tricarboxylic pathway where acetyl-CoA derived carbon is used to extend the chain length by one. The chain modification modules RM002 (including RM032) and RM033, together with a reductive amination step (RC00006 or RC00036), generate basic and branched-chain amino acids, respectively. The modification module RM030 is used in the biosynthesis of glucosinolates, a class of plant secondary metabolites, for conversion to oxime followed by addition of thio-glucose moiety. Furthermore, the chain extension from 2-oxoadipate to 2-oxosuberate is followed by coenzyme B biosynthesis in methonogenic archaea.

Reactions:
  L-Aspartate => 4-Phospho-L-aspartate. ATP + L-Aspartate <=> ADP + 4-Phospho-L-aspartate (R00480, EC 2.7.2.4). Catalysed by aspartate kinase: L2BAMS3_00375.
  4-Phospho-L-aspartate => L-Aspartate 4-semialdehyde. L-Aspartate 4-semialdehyde + Orthophosphate + NADP+ <=> 4-Phospho-L-aspartate + NADPH + H+ (R02291, EC 1.2.1.11). Catalysed by aspartate-semialdehyde dehydrogenase: L2BAMS3_00376.
  Links 2-Oxoglutarate + L-Phenylalanine and L-Glutamate + Phenylpyruvate. L-Phenylalanine + 2-Oxoglutarate <=> Phenylpyruvate + L-Glutamate (R00694, EC 2.6.1.1). Catalysed by aspartate aminotransferase: L2BAMS3_00669.
  Links 2-Oxoglutarate + L-Tyrosine and L-Glutamate + 3-(4-Hydroxyphenyl)pyruvate. L-Tyrosine + 2-Oxoglutarate <=> 3-(4-Hydroxyphenyl)pyruvate + L-Glutamate (R00734, EC 2.6.1.1). Catalysed by aspartate aminotransferase: L2BAMS3_00669.
  2-Oxoglutarate => Succinyl-CoA. 2-Oxoglutarate + CoA + NAD+ <=> Succinyl-CoA + CO2 + NADH + H+ (R08549, EC 1.2.1.105). Catalysed by 2-oxoglutarate dehydrogenase E1 component: L2BAMS3_00056; dihydrolipoyl dehydrogenase: L2BAMS3_00584.
  2-Oxoadipate => Glutaryl-CoA. 2-Oxoadipate + CoA + NAD+ <=> Glutaryl-CoA + CO2 + NADH + H+ (R01933, EC 1.2.1.-). Catalysed by dihydrolipoyl dehydrogenase: L2BAMS3_00584.
  Pyruvate => Acetyl-CoA. Pyruvate + CoA + NAD+ <=> Acetyl-CoA + CO2 + NADH + H+ (R00209, EC 1.2.1.104). Catalysed by pyruvate dehydrogenase E1 component subunit alpha: L2BAMS3_00250; pyruvate dehydrogenase E1 component subunit beta: L2BAMS3_00251; dihydrolipoyl dehydrogenase: L2BAMS3_00584; pyruvate dehydrogenase E2 component (dihydrolipoyllysine-residue acetyltransferase): L2BAMS3_00252.
  3-Methyl-2-oxobutanoic acid => 2-Methylpropanoyl-CoA. 3-Methyl-2-oxobutanoic acid + CoA + NAD+ <=> 2-Methylpropanoyl-CoA + CO2 + NADH + H+ (R01210, EC 1.2.1.25). Catalysed by dihydrolipoyl dehydrogenase: L2BAMS3_00584.
  (S)-3-Methyl-2-oxopentanoic acid => (S)-2-Methylbutanoyl-CoA. (S)-3-Methyl-2-oxopentanoic acid + CoA + NAD+ <=> (S)-2-Methylbutanoyl-CoA + CO2 + NADH + H+ (R03171, EC 1.2.1.25). Catalysed by dihydrolipoyl dehydrogenase: L2BAMS3_00584.
  Oxaloacetate <=> L-Aspartate. L-Aspartate + 2-Oxoglutarate <=> Oxaloacetate + L-Glutamate (R00355, EC 2.6.1.1). Catalysed by aspartate aminotransferase: L2BAMS3_00669.
  4-Methyl-2-oxopentanoate => 3-Methylbutanoyl-CoA. 4-Methyl-2-oxopentanoate + CoA + NAD+ <=> 3-Methylbutanoyl-CoA + CO2 + NADH + H+ (R01651, EC 1.2.1.25). Catalysed by dihydrolipoyl dehydrogenase: L2BAMS3_00584.

Modules complete in this genome:
  Citrate cycle, second carbon oxidation, 2-oxoglutarate => oxaloacetate (M00011)
  Pyruvate oxidation, pyruvate => acetyl-CoA (M00307)
